Oxidative Phosphorylation in an organism or community that the file does not name
Subsystem of CparvumIowaII (acalvarezy/Crypto_transcriptomics), a genome-scale metabolic model of an organism or community that the file does not name. It holds 4 reactions and 6 genes.
The model file names no subsystems; reactions are grouped by the subsystem or pathway that their identifiers have in BiGG, VMH, KEGG or MetaCyc, so a group may be only a fragment of its pathway.

1. Thioredoxin reductase (NADPH) (TRDR), EC 1.6.4.5, 1.8.1.9
   H+ + NADPH + Oxidized thioredoxin → NADP+ + Reduced thioredoxin  (cytoplasm)
   Genes: (cgd2_4320-RA-p1 and cgd4_1650-RA-p1) or cgd4_1650-RA-p1 or cgd7_4080-RA-p1

2. Inorganic pyrophosphatase (IDPm), EC 3.6.1.1
   H2O + Diphosphate → 2 Phosphate  (mitochondrion)
   Genes: cgd4_1400-RA-p1

3. ATP synthase  mitochondrial (ATPS3m), EC 3.6.3.14
   ADP [mitochondrion] + 3 H+ [cytoplasm] + Phosphate [mitochondrion] → ATP [mitochondrion] + H2O [mitochondrion] + 2 H+ [mitochondrion]
   Genes: (cgd2_1360-RA-p1 and cgd6_610-RA-p1) or cgd2_1360-RA-p1

4. ATP synthase (four protons for one ATP) (ATPS4m), EC 3.6.3.14
   ADP [mitochondrion] + 4 H+ [cytoplasm] + Phosphate [mitochondrion] → ATP [mitochondrion] + H2O [mitochondrion] + 3 H+ [mitochondrion]

Genes: cgd2_4320-RA-p1, cgd4_1650-RA-p1, cgd7_4080-RA-p1, cgd4_1400-RA-p1, cgd2_1360-RA-p1, cgd6_610-RA-p1